1196172.3 (emmamglass/PATHGENN): Folate biosynthesis
Organism: Listeria monocytogenes serotype 4b str. 02-1289
14 reactions and 13 genes.
The model file names no subsystems; reactions are grouped by the subsystem or pathway that their identifiers have in BiGG, VMH, KEGG or MetaCyc, so a group may be only a fragment of its pathway.
Identifiers like lmf:LMOf2365_1962 are KEGG genes, often of other species, which seem to stand in for this genome's matching genes.

1. Gtp 8,9-Hydrolase (rxn00302_c), EC 3.5.4.16
   H2O + GTP -> Formamidopyrimidine nucleoside triphosphate + H+  (cytosol)
   Genes: lmf:LMOf2365_1962 or fmo:C4N19_01830

2. Formamidopyrimidine Nucleoside Triphosphate Amidohydrolase (rxn03419_c), EC 3.5.4.16
   H2O + Formamidopyrimidine nucleoside triphosphate <-> 2,5-Diaminopyrimidine nucleoside triphosphate + Formate + H+  (cytosol)
   Genes: lmf:LMOf2365_1962 or fmo:C4N19_01830

3. 2,5-Diaminopyrimidine Nucleoside Triphosphate Mutase (rxn03421_c), EC 3.5.4.16
   2,5-Diaminopyrimidine nucleoside triphosphate <-> 2,5-Diamino-6-(5'-triphosphoryl-3',4'-trihydroxy-2'-oxopentyl)- amino-4-oxopyrimidine  (cytosol)
   Genes: lmf:LMOf2365_1962 or fmo:C4N19_01830

4. 2-Amino-4-Hydroxy-6-(Erythro-1,2,3-Trihydroxypropyl) Dihydropteridine Triphosphate Hydrolase (rxn03174_c), EC 3.5.4.16
   2,5-Diamino-6-(5'-triphosphoryl-3',4'-trihydroxy-2'-oxopentyl)- amino-4-oxopyrimidine -> 7,8-Dihydroneopterin 3'-triphosphate + H2O  (cytosol)
   Genes: lmf:LMOf2365_1962 or fmo:C4N19_01830

5. Dihydroneopterin triphosphate pyrophosphatase (rxn03173_c), EC 3.6.1.-, 3.6.1.67
   H2O + 7,8-Dihydroneopterin 3'-triphosphate -> Dihydroneopterin phosphate + PPi + H+  (cytosol)
   Genes: nit:NAL212_2038 or lmf:LMOf2365_2679

6. 2-Amino-4-Hydroxy-6-(Erythro-1,2,3-Trihydroxypropyl) Dihydropteridine Triphosphate Phosphohydrolase (Alkaline Optimum) (rxn03167_c), EC 3.1.3.1
   3 H2O + 7,8-Dihydroneopterin 3'-triphosphate -> Dihydroneopterin + 3 Phosphate + 2 H+  (cytosol)
   Genes: llm:llmg_1854

7. Dihydroneopterin Aldolase (rxn30368_c), EC 4.1.2.25
   Dihydroneopterin <-> Glycolaldehyde + 6-hydroxymethyl dihydropterin  (cytosol)
   Genes: lmf:LMOf2365_0237

8. 2-Amino-4-hydroxy-6-hydroxymethyl-7,8-dihydropteridine:4- (rxn30369_c), EC 2.5.1.15
   6-hydroxymethyl dihydropterin + ABEE <-> H2O + Dihydropteroate  (cytosol)
   Genes: lmf:LMOf2365_0236 or lmog:BN389_02380

9. 7,8-dihydrofolate synthetase (rxn19488_c), EC 6.3.2.12, 6.3.2.17
   ATP + L-Glutamate + Dihydropteroate -> ADP + Phosphate + H+ + Dihydrofolate  (cytosol)
   Genes: lmf:LMOf2365_1572

10. 2-amino-4-hydroxy-6-hydroxymethyldihydropteridine diphosphokinase (rxn30396_c), EC 2.7.6.3
   ATP + 6-hydroxymethyl dihydropterin <-> AMP + 2 H+ + 2-Amino-4-hydroxy-6-hydroxymethyl-7-8-dihydropteridinediphosphate  (cytosol)
   Genes: lmf:LMOf2365_0238

11. (2-amino-4-hydroxy-7,8-dihydropteridin-6-yl)methyl-diphosphate:4-aminobenzoate 2-amino-4-hydroxydihydropteridine-6-methenyltransferase (rxn30380_c), EC 2.5.1.15
   ABEE + 2-Amino-4-hydroxy-6-hydroxymethyl-7-8-dihydropteridinediphosphate -> Dihydropteroate + PPi  (cytosol)
   Genes: lmf:LMOf2365_0236 or lmog:BN389_02380

12. Aminodeoxychorismate Synthase (rxn20499_c), EC 2.6.1.85
   L-Glutamine + Chorismate <-> ADC + L-Glutamate  (cytosol)
   Genes: hco:LOKO_02855 or lmf:LMOf2365_2737

13. Aminodeoxychorismate Lyase (rxn19071_c), EC 4.1.3.38
   ADC -> Pyruvate + H+ + ABEE  (cytosol)
   Genes: lmf:LMOf2365_2737

14. Molybdenum Cofactor Biosynthesis Protein 1 (rxn24829_c), EC 4.1.99.18
   H2O + GTP -> 8-amino-2,12,12-trihydroxy-4,4a,5a,6,9,10,11,11a,12,12a-decahydro-[1,3,2]dioxaphosphinino[4',5':5,6]pyrano[3,2-g]pteridine 2-oxide + PPi + H+  (cytosol)
   Genes: lmf:LMOf2365_1068